beta-Alanine metabolism in Synechocystis sp. PCC 6803
Subsystem of Path2Models BMID000000140469, a genome-scale metabolic model of Synechocystis sp. PCC 6803. It holds 4 reactions and 6 genes.
The model assigns no subsystems; reactions are grouped by the KEGG pathway of their KEGG reaction, so a group may be only a fragment of its pathway. Arrows are two-way because the pipeline did not curate directions.

reaction | equation | compartment | EC | gene rule | PMID
4-aminobutanal:NAD+ 1-oxidoreductase | H2O + 4-ammoniobutanal + NAD(+) ⇌ 2 H(+) + NADH(2-) + 4-aminobutanoate | intracellular | 1.2.1.-, 1.2.1.19, 1.2.1.3 | slr0091 | -
3-aminopropanal:NAD+ oxidoreductase | H2O + 3-ammoniopropanal + NAD(+) ⇌ 2 H(+) + NADH(2-) + beta-alanine zwitterion | intracellular | 1.2.1.-, 1.2.1.19, 1.2.1.3, 1.2.1.5, 1.2.1.8 | slr0091 | -
(R)-Pantoate:beta-alanine ligase (AMP-forming) | H(+) + diphosphate(3-) + AMP + (R)-pantothenate ⇌ beta-alanine zwitterion + ATP + (R)-pantoate | intracellular | 6.3.2.1 | sll1249 or MetaCyc_GJOT_1610_MONOMER | -
L-aspartate 1-carboxy-lyase (beta-alanine-forming) | H(+) + L-aspartate(1-) ⇌ CO(2) + beta-alanine zwitterion | intracellular | 4.1.1.11, 4.1.1.15 | sll1641 or sll0892 or MetaCyc_GJOT_2550_MONOMER | -